A KEGG organism pathway
Organism: Rhodocyclaceae bacterium Thauera-like (Prokaryotes > Bacteria > Betaproteobacteria > unclassified Rhodocyclaceae)
Projected from a reference pathway through KEGG orthologs, so not all of it need apply to this organism.

Reaction sequence 1:
1. Pyruvate => (S)-2-Acetolactate. (S)-2-Acetolactate + CO2 <=> 2 Pyruvate (R00226, EC 2.2.1.6). Catalysed by acetolactate synthase I/II/III large subunit: B4966_04270, B4966_06100; acetolactate synthase I/III small subunit: B4966_04275, B4966_06095.
2. (S)-2-Acetolactate <=> 3-Hydroxy-3-methyl-2-oxobutanoic acid (R05071, EC 1.1.1.86). Catalysed by ketol-acid reductoisomerase: B4966_06090.
3. 3-Hydroxy-3-methyl-2-oxobutanoic acid => (R)-2,3-Dihydroxy-3-methylbutanoate. (R)-2,3-Dihydroxy-3-methylbutanoate + NADP+ <=> 3-Hydroxy-3-methyl-2-oxobutanoic acid + NADPH + H+ (R04440, EC 1.1.1.86). Catalysed by ketol-acid reductoisomerase: B4966_06090.
- Alternative to steps 2-3: (S)-2-Acetolactate => (R)-2,3-Dihydroxy-3-methylbutanoate. (R)-2,3-Dihydroxy-3-methylbutanoate + NADP+ <=> (S)-2-Acetolactate + NADPH + H+ (R04439, EC 1.1.1.86). Catalysed by ketol-acid reductoisomerase: B4966_06090.
4. (R)-2,3-Dihydroxy-3-methylbutanoate => 3-Methyl-2-oxobutanoic acid. (R)-2,3-Dihydroxy-3-methylbutanoate <=> 3-Methyl-2-oxobutanoic acid + H2O (R04441, EC 4.2.1.9). Catalysed by dihydroxy-acid dehydratase: B4966_00895.
5. 3-Methyl-2-oxobutanoic acid <=> L-Valine. L-Valine + 2-Oxoglutarate <=> 3-Methyl-2-oxobutanoic acid + L-Glutamate (R01214, EC 2.6.1.42). Catalysed by branched-chain amino acid aminotransferase: B4966_03440.
6. New starting compound: 2-Oxobutanoate => (S)-2-Aceto-2-hydroxybutanoate. Pyruvate + 2-Oxobutanoate <=> (S)-2-Aceto-2-hydroxybutanoate + CO2 (R08648, EC 2.2.1.6). Catalysed by acetolactate synthase I/II/III large subunit: B4966_04270, B4966_06100; acetolactate synthase I/III small subunit: B4966_04275, B4966_06095.
7. (S)-2-Aceto-2-hydroxybutanoate <=> (R)-3-Hydroxy-3-methyl-2-oxopentanoate (R05069, EC 1.1.1.86). Catalysed by ketol-acid reductoisomerase: B4966_06090.
8. (R)-3-Hydroxy-3-methyl-2-oxopentanoate => (R)-2,3-Dihydroxy-3-methylpentanoate. (R)-2,3-Dihydroxy-3-methylpentanoate + NADP+ <=> (R)-3-Hydroxy-3-methyl-2-oxopentanoate + NADPH + H+ (R05068, EC 1.1.1.86). Catalysed by ketol-acid reductoisomerase: B4966_06090.
9. (R)-2,3-Dihydroxy-3-methylpentanoate => (S)-3-Methyl-2-oxopentanoic acid. (R)-2,3-Dihydroxy-3-methylpentanoate <=> (S)-3-Methyl-2-oxopentanoic acid + H2O (R05070, EC 4.2.1.9). Catalysed by dihydroxy-acid dehydratase: B4966_00895.
10. (S)-3-Methyl-2-oxopentanoic acid <=> L-Isoleucine. L-Isoleucine + 2-Oxoglutarate <=> (S)-3-Methyl-2-oxopentanoic acid + L-Glutamate (R02199, EC 2.6.1.42). Catalysed by branched-chain amino acid aminotransferase: B4966_03440.

Reaction sequence 2:
1. L-Aspartate => 4-Phospho-L-aspartate. ATP + L-Aspartate <=> ADP + 4-Phospho-L-aspartate (R00480, EC 2.7.2.4). Catalysed by aspartate kinase: B4966_09085.
2. 4-Phospho-L-aspartate => L-Aspartate 4-semialdehyde. L-Aspartate 4-semialdehyde + Orthophosphate + NADP+ <=> 4-Phospho-L-aspartate + NADPH + H+ (R02291, EC 1.2.1.11). Catalysed by aspartate-semialdehyde dehydrogenase: B4966_04310.
3. L-Aspartate 4-semialdehyde => (2S,4S)-4-Hydroxy-2,3,4,5-tetrahydrodipicolinate. L-Aspartate 4-semialdehyde + Pyruvate <=> (2S,4S)-4-Hydroxy-2,3,4,5-tetrahydrodipicolinate + H2O (R10147, EC 4.3.3.7). Catalysed by 4-hydroxy-tetrahydrodipicolinate synthase: B4966_09855.
4. (2S,4S)-4-Hydroxy-2,3,4,5-tetrahydrodipicolinate => 2,3,4,5-Tetrahydrodipicolinate. 2,3,4,5-Tetrahydrodipicolinate + NAD+ + H2O <=> (2S,4S)-4-Hydroxy-2,3,4,5-tetrahydrodipicolinate + NADH + H+ (R04198, EC 1.17.1.8). Catalysed by 4-hydroxy-tetrahydrodipicolinate reductase: B4966_04465. Alternatively: 2,3,4,5-Tetrahydrodipicolinate + NADP+ + H2O <=> (2S,4S)-4-Hydroxy-2,3,4,5-tetrahydrodipicolinate + NADPH + H+ (R04199, EC 1.17.1.8). Catalysed by 4-hydroxy-tetrahydrodipicolinate reductase: B4966_04465.
5. 2,3,4,5-Tetrahydrodipicolinate => N-Succinyl-2-L-amino-6-oxoheptanedioate. Succinyl-CoA + 2,3,4,5-Tetrahydrodipicolinate + H2O <=> CoA + N-Succinyl-2-L-amino-6-oxoheptanedioate (R04365, EC 2.3.1.117). Catalysed by 2,3,4,5-tetrahydropyridine-2,6-dicarboxylate N-succinyltransferase: B4966_07475.
6. N-Succinyl-2-L-amino-6-oxoheptanedioate => N-Succinyl-LL-2,6-diaminoheptanedioate. N-Succinyl-LL-2,6-diaminoheptanedioate + 2-Oxoglutarate <=> N-Succinyl-2-L-amino-6-oxoheptanedioate + L-Glutamate (R04475, EC 2.6.1.17). Catalysed by acetylornithine/N-succinyldiaminopimelate aminotransferase: B4966_06420; N-succinyldiaminopimelate aminotransferase: B4966_07480.
7. N-Succinyl-LL-2,6-diaminoheptanedioate => LL-2,6-Diaminoheptanedioate. N-Succinyl-LL-2,6-diaminoheptanedioate + H2O <=> Succinate + LL-2,6-Diaminoheptanedioate (R02734, EC 3.5.1.18). Catalysed by succinyl-diaminopimelate desuccinylase: B4966_07465.
8. LL-2,6-Diaminoheptanedioate <=> meso-2,6-Diaminoheptanedioate (R02735, EC 5.1.1.7). Catalysed by diaminopimelate epimerase: B4966_01715.
9. meso-2,6-Diaminoheptanedioate => L-Lysine. meso-2,6-Diaminoheptanedioate <=> L-Lysine + CO2 (R00451, EC 4.1.1.20). Catalysed by diaminopimelate decarboxylase: B4966_00725, B4966_11285.

Reaction sequence 3 (genes listed for only part of it):
1. L-Aspartate => 4-Phospho-L-aspartate. Reaction R00480 (B4966_09085), as in step 1 of reaction sequence 2.
2. 4-Phospho-L-aspartate => L-Aspartate 4-semialdehyde. Reaction R02291 (B4966_04310), as in step 2 of reaction sequence 2.
3. L-Aspartate 4-semialdehyde => L-Homoserine. L-Homoserine + NAD+ <=> L-Aspartate 4-semialdehyde + NADH + H+ (R01773, EC 1.1.1.3). Catalysed by homoserine dehydrogenase: B4966_05340. Alternatively: L-Homoserine + NADP+ <=> L-Aspartate 4-semialdehyde + NADPH + H+ (R01775, EC 1.1.1.3). Catalysed by homoserine dehydrogenase: B4966_05340.
4. L-Homoserine => O-Succinyl-L-homoserine. Succinyl-CoA + L-Homoserine <=> CoA + O-Succinyl-L-homoserine (R01777, EC 2.3.1.46). Catalysed by homoserine O-acetyltransferase/O-succinyltransferase: B4966_14960.
5. O-Succinyl-L-homoserine => L-Cystathionine. O-Succinyl-L-homoserine + L-Cysteine <=> L-Cystathionine + Succinate (R03260, EC 2.5.1.48). Catalysed by cystathionine gamma-synthase: B4966_06020.
6. From the product of step 3: L-Homoserine => O-Phospho-L-homoserine. ATP + L-Homoserine <=> ADP + O-Phospho-L-homoserine (R01771, EC 2.7.1.39). Catalysed by phosphoserine / homoserine phosphotransferase: B4966_14845; homoserine kinase type II: B4966_01815.
7. O-Phospho-L-homoserine => L-Cystathionine. Reaction R13363. No gene is listed for this step.
8. L-Cystathionine => L-Homocysteine. L-Cystathionine + H2O <=> L-Homocysteine + Ammonia + Pyruvate (R01286, EC 4.4.1.13). Catalysed by cysteine-S-conjugate beta-lyase: B4966_02435.
9. L-Homocysteine => L-Methionine. 5-Methyltetrahydrofolate + L-Homocysteine <=> Tetrahydrofolate + L-Methionine (R00946, EC 2.1.1.13). Catalysed by 5-methyltetrahydrofolate--homocysteine methyltransferase: B4966_14790.

Reaction sequence 4:
1. Phosphoenolpyruvate + D-Erythrose 4-phosphate => 2-Dehydro-3-deoxy-D-arabino-heptonate 7-phosphate. Phosphoenolpyruvate + D-Erythrose 4-phosphate + H2O <=> 2-Dehydro-3-deoxy-D-arabino-heptonate 7-phosphate + Orthophosphate (R01826, EC 2.5.1.54). Catalysed by 3-deoxy-7-phosphoheptulonate synthase: B4966_03940, B4966_06840.
2. 2-Dehydro-3-deoxy-D-arabino-heptonate 7-phosphate => 3-Dehydroquinate. 2-Dehydro-3-deoxy-D-arabino-heptonate 7-phosphate <=> 3-Dehydroquinate + Orthophosphate (R03083, EC 4.2.3.4). Catalysed by shikimate kinase / 3-dehydroquinate synthase: B4966_00775.
3. 3-Dehydroquinate => 3-Dehydroshikimate. 3-Dehydroquinate <=> 3-Dehydroshikimate + H2O (R03084, EC 4.2.1.10). Catalysed by 3-dehydroquinate dehydratase II: B4966_12740.
4. 3-Dehydroshikimate => Shikimate. Shikimate + NADP+ <=> 3-Dehydroshikimate + NADPH + H+ (R02413, EC 1.1.1.25). Catalysed by shikimate dehydrogenase: B4966_13035.
5. Shikimate => Shikimate 3-phosphate. ATP + Shikimate <=> ADP + Shikimate 3-phosphate (R02412, EC 2.7.1.71). Catalysed by shikimate kinase: B4966_00770; shikimate kinase / 3-dehydroquinate synthase: B4966_00775.
6. Shikimate 3-phosphate => 5-O-(1-Carboxyvinyl)-3-phosphoshikimate. Phosphoenolpyruvate + Shikimate 3-phosphate <=> Orthophosphate + 5-O-(1-Carboxyvinyl)-3-phosphoshikimate (R03460, EC 2.5.1.19). Catalysed by 3-phosphoshikimate 1-carboxyvinyltransferase: B4966_10000.
7. 5-O-(1-Carboxyvinyl)-3-phosphoshikimate => Chorismate. 5-O-(1-Carboxyvinyl)-3-phosphoshikimate <=> Chorismate + Orthophosphate (R01714, EC 4.2.3.5). Catalysed by chorismate synthase: B4966_04280.

Reaction sequence 5 (genes listed for only part of it):
1. 5-Phospho-alpha-D-ribose 1-diphosphate => 1-(5-Phospho-D-ribosyl)-ATP. 1-(5-Phospho-D-ribosyl)-ATP + Diphosphate <=> ATP + 5-Phospho-alpha-D-ribose 1-diphosphate (R01071, EC 2.4.2.17). Catalysed by ATP phosphoribosyltransferase: B4966_11675; ATP phosphoribosyltransferase regulatory subunit: B4966_03080.
2. 1-(5-Phospho-D-ribosyl)-ATP => Phosphoribosyl-AMP. 1-(5-Phospho-D-ribosyl)-ATP + H2O <=> Phosphoribosyl-AMP + Diphosphate (R04035, EC 3.6.1.31). Catalysed by phosphoribosyl-ATP pyrophosphohydrolase: B4966_11635.
3. Phosphoribosyl-AMP => 5-(5-Phospho-D-ribosylaminoformimino)-1-(5-phosphoribosyl)-imidazole-4-carboxamide. Phosphoribosyl-AMP + H2O <=> 5-(5-Phospho-D-ribosylaminoformimino)-1-(5-phosphoribosyl)-imidazole-4-carboxamide (R04037, EC 3.5.4.19). Catalysed by phosphoribosyl-AMP cyclohydrolase: hisI (B4966_11640).
4. 5-(5-Phospho-D-ribosylaminoformimino)-1-(5-phosphoribosyl)-imidazole-4-carboxamide <=> N-(5'-Phospho-D-1'-ribulosylformimino)-5-amino-1-(5''-phospho-D-ribosyl)-4-imidazolecarboxamide (R04640, EC 5.3.1.16). Catalysed by phosphoribosylformimino-5-aminoimidazole carboxamide ribotide isomerase: B4966_11650.
5. N-(5'-Phospho-D-1'-ribulosylformimino)-5-amino-1-(5''-phospho-D-ribosyl)-4-imidazolecarboxamide => D-erythro-1-(Imidazol-4-yl)glycerol 3-phosphate. N-(5'-Phospho-D-1'-ribulosylformimino)-5-amino-1-(5''-phospho-D-ribosyl)-4-imidazolecarboxamide + L-Glutamine <=> D-erythro-1-(Imidazol-4-yl)glycerol 3-phosphate + 1-(5'-Phosphoribosyl)-5-amino-4-imidazolecarboxamide + L-Glutamate (R04558, EC 4.3.2.10). Catalysed by imidazole glycerol-phosphate synthase subunit HisF: B4966_11645; imidazole glycerol-phosphate synthase subunit HisH: B4966_11655.
6. D-erythro-1-(Imidazol-4-yl)glycerol 3-phosphate => 3-(Imidazol-4-yl)-2-oxopropyl phosphate. D-erythro-1-(Imidazol-4-yl)glycerol 3-phosphate <=> 3-(Imidazol-4-yl)-2-oxopropyl phosphate + H2O (R03457, EC 4.2.1.19). Catalysed by imidazoleglycerol-phosphate dehydratase: B4966_11660.
7. 3-(Imidazol-4-yl)-2-oxopropyl phosphate => L-Histidinol phosphate. L-Histidinol phosphate + 2-Oxoglutarate <=> 3-(Imidazol-4-yl)-2-oxopropyl phosphate + L-Glutamate (R03243, EC 2.6.1.9). Catalysed by histidinol-phosphate aminotransferase: B4966_10010, B4966_11665.
8. L-Histidinol phosphate => L-Histidinol. Reaction R03013. No gene is listed for this step.
9. L-Histidinol => L-Histidinal. L-Histidinol + NAD+ <=> L-Histidinal + NADH + H+ (R03012, EC 1.1.1.23). Catalysed by histidinol dehydrogenase: B4966_11670.
10. L-Histidinal => L-Histidine. L-Histidinal + H2O + NAD+ <=> L-Histidine + NADH + H+ (R01163, EC 1.1.1.23). Catalysed by histidinol dehydrogenase: B4966_11670.

Reaction sequence 6:
1. Chorismate => Anthranilate. Chorismate + Ammonia <=> Anthranilate + Pyruvate + H2O (R00985, EC 4.1.3.27). Catalysed by anthranilate synthase component I: B4966_11550; anthranilate synthase component II: B4966_11535. Alternatively: Chorismate + L-Glutamine <=> Anthranilate + Pyruvate + L-Glutamate (R00986, EC 4.1.3.27). Catalysed by anthranilate synthase component I: B4966_11550; anthranilate synthase component II: B4966_11535.
2. Anthranilate => N-(5-Phospho-D-ribosyl)anthranilate. N-(5-Phospho-D-ribosyl)anthranilate + Diphosphate <=> Anthranilate + 5-Phospho-alpha-D-ribose 1-diphosphate (R01073, EC 2.4.2.18). Catalysed by anthranilate phosphoribosyltransferase: B4966_11530.
3. N-(5-Phospho-D-ribosyl)anthranilate <=> 1-(2-Carboxyphenylamino)-1-deoxy-D-ribulose 5-phosphate (R03509, EC 5.3.1.24). Catalysed by phosphoribosylanthranilate isomerase: B4966_04330.
4. 1-(2-Carboxyphenylamino)-1-deoxy-D-ribulose 5-phosphate => Indoleglycerol phosphate. 1-(2-Carboxyphenylamino)-1-deoxy-D-ribulose 5-phosphate <=> Indoleglycerol phosphate + CO2 + H2O (R03508, EC 4.1.1.48). Catalysed by indole-3-glycerol phosphate synthase: trpC (B4966_11525).
5. Indoleglycerol phosphate => L-Tryptophan. L-Serine + Indoleglycerol phosphate <=> L-Tryptophan + D-Glyceraldehyde 3-phosphate + H2O (R02722, EC 4.2.1.20). Catalysed by tryptophan synthase alpha chain: B4966_04340; tryptophan synthase beta chain: B4966_04335; tryptophan synthase beta chain: B4966_02685.

Reaction sequence 7:
1. Glycerone phosphate <=> D-Glyceraldehyde 3-phosphate. D-Glyceraldehyde 3-phosphate <=> Glycerone phosphate (R01015, EC 5.3.1.1). Catalysed by triosephosphate isomerase (TIM): B4966_04720.
2. D-Glyceraldehyde 3-phosphate <=> 3-Phospho-D-glyceroyl phosphate. D-Glyceraldehyde 3-phosphate + Orthophosphate + NAD+ <=> 3-Phospho-D-glyceroyl phosphate + NADH + H+ (R01061, EC 1.2.1.12). Catalysed by glyceraldehyde 3-phosphate dehydrogenase (phosphorylating): B4966_03710.
3. 3-Phospho-D-glyceroyl phosphate <=> 3-Phospho-D-glycerate. ATP + 3-Phospho-D-glycerate <=> ADP + 3-Phospho-D-glyceroyl phosphate (R01512, EC 2.7.2.3). Catalysed by phosphoglycerate kinase: B4966_03700.
4. 3-Phospho-D-glycerate <=> 2-Phospho-D-glycerate. 2-Phospho-D-glycerate <=> 3-Phospho-D-glycerate (R01518, EC 5.4.2.11, 5.4.2.12). Catalysed by 2,3-bisphosphoglycerate-independent phosphoglycerate mutase: B4966_00185; 2,3-bisphosphoglycerate-dependent phosphoglycerate mutase: B4966_03895.
5. 2-Phospho-D-glycerate <=> Phosphoenolpyruvate. 2-Phospho-D-glycerate <=> Phosphoenolpyruvate + H2O (R00658, EC 4.2.1.11). Catalysed by enolase 1/2/3: B4966_07915.
6. Phosphoenolpyruvate => Pyruvate. ATP + Pyruvate <=> ADP + Phosphoenolpyruvate (R00200, EC 2.7.1.40). Catalysed by pyruvate kinase: B4966_03685.

Reaction sequence 8:
1. L-Glutamate => N-Acetyl-L-glutamate. Acetyl-CoA + L-Glutamate <=> CoA + N-Acetyl-L-glutamate (R00259, EC 2.3.1.1). Catalysed by glutamate N-acetyltransferase / amino-acid N-acetyltransferase: B4966_12565; amino-acid N-acetyltransferase: B4966_03745.
2. N-Acetyl-L-glutamate => N-Acetyl-L-glutamate 5-phosphate. ATP + N-Acetyl-L-glutamate <=> ADP + N-Acetyl-L-glutamate 5-phosphate (R02649, EC 2.7.2.8). Catalysed by acetylglutamate kinase: B4966_11240.
3. N-Acetyl-L-glutamate 5-phosphate => N-Acetyl-L-glutamate 5-semialdehyde. N-Acetyl-L-glutamate 5-semialdehyde + Orthophosphate + NADP+ <=> N-Acetyl-L-glutamate 5-phosphate + NADPH + H+ (R03443, EC 1.2.1.38). Catalysed by N-acetyl-gamma-glutamyl-phosphate reductase: B4966_04025.
4. N-Acetyl-L-glutamate 5-semialdehyde => N-Acetylornithine. N-Acetylornithine + 2-Oxoglutarate <=> N-Acetyl-L-glutamate 5-semialdehyde + L-Glutamate (R02283, EC 2.6.1.11). Catalysed by acetylornithine/N-succinyldiaminopimelate aminotransferase: B4966_06420.
5. N-Acetylornithine => L-Ornithine. N-Acetylornithine + L-Glutamate <=> L-Ornithine + N-Acetyl-L-glutamate (R02282, EC 2.3.1.35). Catalysed by glutamate N-acetyltransferase / amino-acid N-acetyltransferase: B4966_12565.

Reaction sequence 9:
1. D-Fructose 6-phosphate + D-Glyceraldehyde 3-phosphate <=> D-Erythrose 4-phosphate + D-Xylulose 5-phosphate (R01067, EC 2.2.1.1). Catalysed by transketolase: B4966_03715.
2. D-Erythrose 4-phosphate + D-Fructose 6-phosphate <=> Sedoheptulose 7-phosphate + D-Glyceraldehyde 3-phosphate. Sedoheptulose 7-phosphate + D-Glyceraldehyde 3-phosphate <=> D-Erythrose 4-phosphate + D-Fructose 6-phosphate (R08575, EC 2.2.1.2). Catalysed by transaldolase: B4966_06405.
3. Sedoheptulose 7-phosphate + D-Glyceraldehyde 3-phosphate <=> D-Ribose 5-phosphate + D-Xylulose 5-phosphate (R01641, EC 2.2.1.1). Catalysed by transketolase: B4966_03715.
4. D-Xylulose 5-phosphate <=> D-Ribulose 5-phosphate. D-Ribulose 5-phosphate <=> D-Xylulose 5-phosphate (R01529, EC 5.1.3.1). Catalysed by ribulose-phosphate 3-epimerase: B4966_11560.
5. D-Ribulose 5-phosphate <=> D-Ribose 5-phosphate. D-Ribose 5-phosphate <=> D-Ribulose 5-phosphate (R01056, EC 5.3.1.6). Catalysed by ribose 5-phosphate isomerase A: B4966_03765.

Reaction sequence 10:
1. Chorismate <=> Prephenate (R01715, EC 5.4.99.5). Catalysed by chorismate mutase / prephenate dehydratase: B4966_10015.
2. Prephenate => Phenylpyruvate. Prephenate <=> Phenylpyruvate + H2O + CO2 (R01373, EC 4.2.1.51). Catalysed by chorismate mutase / prephenate dehydratase: B4966_10015.
3. Phenylpyruvate => L-Phenylalanine. L-Phenylalanine + 2-Oxoglutarate <=> Phenylpyruvate + L-Glutamate (R00694, EC 2.6.1.57, 2.6.1.9). Catalysed by histidinol-phosphate aminotransferase: B4966_10010, B4966_11665; aromatic-amino-acid transaminase: B4966_05810.

Reaction sequence 11:
1. Chorismate => Prephenate. Reaction R01715 (B4966_10015), as in step 1 of reaction sequence 10.
2. Prephenate => 3-(4-Hydroxyphenyl)pyruvate. Prephenate + NAD+ <=> 3-(4-Hydroxyphenyl)pyruvate + CO2 + NADH + H+ (R01728, EC 1.3.1.12). Catalysed by prephenate dehydrogenase: B4966_10005.
3. 3-(4-Hydroxyphenyl)pyruvate => L-Tyrosine. L-Tyrosine + 2-Oxoglutarate <=> 3-(4-Hydroxyphenyl)pyruvate + L-Glutamate (R00734, EC 2.6.1.57, 2.6.1.9). Catalysed by histidinol-phosphate aminotransferase: B4966_10010, B4966_11665; aromatic-amino-acid transaminase: B4966_05810.

Reaction sequence 12:
1. Oxaloacetate + Acetyl-CoA => Citrate. Citrate + CoA <=> Acetyl-CoA + H2O + Oxaloacetate (R00351, EC 2.3.3.1). Catalysed by citrate synthase: B4966_07225.
2. Citrate => Isocitrate. Citrate <=> cis-Aconitate + H2O (R01325, EC 4.2.1.3). Catalysed by aconitate hydratase: B4966_07380; aconitate hydratase 2 / 2-methylisocitrate dehydratase: B4966_07385. Then: Isocitrate <=> cis-Aconitate + H2O (R01900, EC 4.2.1.3). Catalysed by aconitate hydratase: B4966_07380; aconitate hydratase 2 / 2-methylisocitrate dehydratase: B4966_07385. Alternatively: Citrate <=> Isocitrate (R01324, EC 4.2.1.3). Catalysed by aconitate hydratase: B4966_07380; aconitate hydratase 2 / 2-methylisocitrate dehydratase: B4966_07385.
3. Isocitrate => 2-Oxoglutarate. Isocitrate + NADP+ <=> Oxalosuccinate + NADPH + H+ (R01899, EC 1.1.1.42). Catalysed by isocitrate dehydrogenase: B4966_03615. Then: Oxalosuccinate <=> 2-Oxoglutarate + CO2 (R00268, EC 1.1.1.42). Catalysed by isocitrate dehydrogenase: B4966_03615. Alternatively: Isocitrate + NADP+ <=> 2-Oxoglutarate + CO2 + NADPH + H+ (R00267, EC 1.1.1.42). Catalysed by isocitrate dehydrogenase: B4966_03615.

Reaction sequence 13:
1. L-Glutamate => L-Glutamyl 5-phosphate. ATP + L-Glutamate <=> ADP + L-Glutamyl 5-phosphate (R00239, EC 2.7.2.11). Catalysed by glutamate 5-kinase: B4966_05120.
2. L-Glutamyl 5-phosphate => L-Glutamate 5-semialdehyde. L-Glutamate 5-semialdehyde + Orthophosphate + NADP+ <=> L-Glutamyl 5-phosphate + NADPH + H+ (R03313, EC 1.2.1.41). Catalysed by glutamate-5-semialdehyde dehydrogenase: B4966_11105.
3. L-Glutamate 5-semialdehyde => (S)-1-Pyrroline-5-carboxylate. L-Glutamate 5-semialdehyde <=> (S)-1-Pyrroline-5-carboxylate + H2O (R03314). Non-enzymatic.
4. (S)-1-Pyrroline-5-carboxylate => L-Proline. L-Proline + NADP+ <=> (S)-1-Pyrroline-5-carboxylate + NADPH + H+ (R01251, EC 1.5.1.2). Catalysed by pyrroline-5-carboxylate reductase: B4966_02540.

Reaction sequence 14:
1. Carbamoyl phosphate + L-Ornithine => L-Citrulline. Carbamoyl phosphate + L-Ornithine <=> Orthophosphate + L-Citrulline (R01398, EC 2.1.3.3). Catalysed by ornithine carbamoyltransferase: B4966_06425.
2. L-Citrulline + L-Aspartate => N-(L-Arginino)succinate. ATP + L-Citrulline + L-Aspartate <=> AMP + Diphosphate + N-(L-Arginino)succinate (R01954, EC 6.3.4.5). Catalysed by argininosuccinate synthase: B4966_06430.
3. N-(L-Arginino)succinate => L-Arginine + Fumarate. N-(L-Arginino)succinate <=> Fumarate + L-Arginine (R01086, EC 4.3.2.1). Catalysed by argininosuccinate lyase: B4966_12480.

Reaction sequence 15:
1. L-Serine => O-Acetyl-L-serine. L-Serine + Acetyl-CoA <=> O-Acetyl-L-serine + CoA (R00586, EC 2.3.1.30). Catalysed by serine O-acetyltransferase: B4966_06560, B4966_07400.
2. O-Acetyl-L-serine + Hydrogen sulfide => L-Cysteine. O-Acetyl-L-serine + Hydrogen sulfide <=> L-Cysteine + Acetate (R00897, EC 2.5.1.47). Catalysed by cysteine synthase: B4966_01585.

Reaction sequence 16 (genes listed for only part of it):
1. Pyruvate => (R)-2-Methylmalate. Reaction R07399. No gene is listed for this step.
2. (R)-2-Methylmalate => 2-Methylmaleate. (R)-2-Methylmalate <=> 2-Methylmaleate + H2O (R03896, EC 4.2.1.35). Catalysed by 3-isopropylmalate/(R)-2-methylmalate dehydratase large subunit: B4966_04295; 3-isopropylmalate/(R)-2-methylmalate dehydratase small subunit: B4966_04300.
3. 2-Methylmaleate => D-erythro-3-Methylmalate. 2-Methylmaleate + H2O <=> D-erythro-3-Methylmalate (R03898, EC 4.2.1.35). Catalysed by 3-isopropylmalate/(R)-2-methylmalate dehydratase large subunit: B4966_04295; 3-isopropylmalate/(R)-2-methylmalate dehydratase small subunit: B4966_04300.
4. D-erythro-3-Methylmalate => 2-Oxobutanoate. 2-Oxobutanoate + CO2 + NADH + H+ <=> D-erythro-3-Methylmalate + NAD+ (R00994, EC 1.1.1.85). Catalysed by 3-isopropylmalate dehydrogenase: B4966_04305.

Reaction sequence 17 (genes listed for only part of it):
1. 3-Phospho-D-glycerate <=> 3-Phosphonooxypyruvate. Reaction R01513. No gene is listed for this step.
2. 3-Phosphonooxypyruvate <=> O-Phospho-L-serine. O-Phospho-L-serine + 2-Oxoglutarate <=> 3-Phosphonooxypyruvate + L-Glutamate (R04173, EC 2.6.1.52). Catalysed by phosphoserine aminotransferase: B4966_10020.
3. O-Phospho-L-serine => L-Serine. O-Phospho-L-serine + H2O <=> L-Serine + Orthophosphate (R00582, EC 3.1.3.3). Catalysed by phosphoserine phosphatase: B4966_06835; phosphoserine / homoserine phosphotransferase: B4966_14845.

Reaction sequence 18 (genes listed for only part of it):
1. D-Ribulose 5-phosphate + Formaldehyde <=> D-arabino-Hex-3-ulose 6-phosphate. Reaction R05338. No gene is listed for this step.
2. D-arabino-Hex-3-ulose 6-phosphate <=> D-Fructose 6-phosphate. Reaction R05339. No gene is listed for this step.
3. D-Fructose 6-phosphate <=> D-Fructose 1,6-bisphosphate. ATP + D-Fructose 6-phosphate <=> ADP + D-Fructose 1,6-bisphosphate (R00756, EC 2.7.1.11). Catalysed by ATP-dependent phosphofructokinase / diphosphate-dependent phosphofructokinase: B4966_07630.
4. D-Fructose 1,6-bisphosphate <=> D-Glyceraldehyde 3-phosphate. D-Fructose 1,6-bisphosphate <=> Glycerone phosphate + D-Glyceraldehyde 3-phosphate (R01068, EC 4.1.2.13). Catalysed by fructose-bisphosphate aldolase, class II: B4966_03680.

Further reactions:
- L-Threonine => 2-Oxobutanoate. L-Threonine <=> 2-Oxobutanoate + Ammonia (R00996, EC 4.3.1.19). Catalysed by threonine dehydratase: B4966_05290, B4966_14345.
- L-Methionine => S-Adenosyl-L-methionine. Orthophosphate + Diphosphate + S-Adenosyl-L-methionine <=> ATP + L-Methionine + H2O (R00177, EC 2.5.1.6). Catalysed by S-adenosylmethionine synthetase: B4966_01695.
- O-Phospho-L-homoserine => L-Threonine. O-Phospho-L-homoserine + H2O <=> L-Threonine + Orthophosphate (R01466, EC 4.2.3.1). Catalysed by threonine synthase: B4966_05350.
- Prephenate => L-Arogenate. Oxaloacetate + L-Arogenate <=> L-Aspartate + Prephenate (R01731, EC 2.6.1.57). Catalysed by aromatic-amino-acid transaminase: B4966_05810.
- L-Arogenate => L-Phenylalanine. L-Arogenate <=> L-Phenylalanine + H2O + CO2 (R00691, EC 4.2.1.51). Catalysed by chorismate mutase / prephenate dehydratase: B4966_10015.
- D-Ribose 5-phosphate => 5-Phospho-alpha-D-ribose 1-diphosphate. ATP + D-Ribose 5-phosphate <=> AMP + 5-Phospho-alpha-D-ribose 1-diphosphate (R01049, EC 2.7.6.1). Catalysed by ribose-phosphate pyrophosphokinase: B4966_02785.
- 3-Methyl-2-oxobutanoic acid => alpha-Isopropylmalate. alpha-Isopropylmalate + CoA <=> Acetyl-CoA + 3-Methyl-2-oxobutanoic acid + H2O (R01213, EC 2.3.3.13). Catalysed by 2-isopropylmalate synthase: B4966_06080, B4966_13940.
- alpha-Isopropylmalate => (2R,3S)-3-Isopropylmalate. (2R,3S)-3-Isopropylmalate <=> alpha-Isopropylmalate (R10170, EC 4.2.1.33). Catalysed by 3-isopropylmalate/(R)-2-methylmalate dehydratase large subunit: B4966_04295; 3-isopropylmalate/(R)-2-methylmalate dehydratase small subunit: B4966_04300.
- (2R,3S)-3-Isopropylmalate => 4-Methyl-2-oxopentanoate. (2R,3S)-3-Isopropylmalate + NAD+ <=> 4-Methyl-2-oxopentanoate + CO2 + NADH + H+ (R10052, EC 1.1.1.85). Catalysed by 3-isopropylmalate dehydrogenase: B4966_04305.
- L-Aspartate => L-Asparagine. ATP + L-Aspartate + L-Glutamine + H2O <=> AMP + Diphosphate + L-Asparagine + L-Glutamate (R00578, EC 6.3.5.4). Catalysed by asparagine synthase (glutamine-hydrolysing): B4966_11295, B4966_11350, B4966_13490, B4966_14285.
- L-Glutamine => L-Glutamate. 2 L-Glutamate + NADP+ <=> L-Glutamine + 2-Oxoglutarate + NADPH + H+ (R00114, EC 1.4.1.13). Catalysed by glutamate synthase (NADPH) large chain: B4966_00785; glutamate synthase (NADPH) small chain: gltD (B4966_00790).
- Glycine <=> L-Serine. 5,10-Methylenetetrahydrofolate + Glycine + H2O <=> Tetrahydrofolate + L-Serine (R00945, EC 2.1.2.1). Catalysed by glycine hydroxymethyltransferase: glyA (B4966_03890).
- L-Serine => Pyruvate. L-Serine <=> Pyruvate + Ammonia (R00220, EC 4.3.1.19). Catalysed by threonine dehydratase: B4966_05290, B4966_14345.
- 2-Oxoglutarate <=> L-Glutamate. L-Alanine + 2-Oxoglutarate <=> Pyruvate + L-Glutamate (R00258, EC 2.6.1.2). Catalysed by alanine-synthesizing transaminase: B4966_05335.
- (S)-1-Pyrroline-5-carboxylate => L-Proline. L-Proline + NAD+ <=> (S)-1-Pyrroline-5-carboxylate + NADH + H+ (R01248, EC 1.5.1.2). Catalysed by pyrroline-5-carboxylate reductase: B4966_02540.
- O-Phospho-L-serine => L-Cysteine. O-Phospho-L-serine + Hydrogen sulfide <=> L-Cysteine + Orthophosphate (R07274, EC 2.5.1.47). Catalysed by cysteine synthase: B4966_01585.
- O-Acetyl-L-serine => S-Sulfo-L-cysteine. O-Acetyl-L-serine + Thiosulfate <=> S-Sulfo-L-cysteine + Acetate (R03132, EC 2.5.1.144). Catalysed by S-sulfo-L-cysteine synthase (O-acetyl-L-serine-dependent): B4966_09975.
- L-Histidinol => L-Histidine. L-Histidinol + 2 NAD+ + H2O <=> L-Histidine + 2 NADH + 2 H+ (R01158, EC 1.1.1.23). Catalysed by histidinol dehydrogenase: B4966_11670.
- L-Leucine <=> 4-Methyl-2-oxopentanoate. L-Leucine + 2-Oxoglutarate <=> 4-Methyl-2-oxopentanoate + L-Glutamate (R01090, EC 2.6.1.42). Catalysed by branched-chain amino acid aminotransferase: B4966_03440.

This pathway is Biosynthesis of amino acids - Rhodocyclaceae bacterium Thauera-like.
KEGG pathway rbh01230
Class: Pathway map

Modules complete in this genome:
- Valine/isoleucine biosynthesis, pyruvate => valine / 2-oxobutanoate => isoleucine (M00019)
- Cysteine biosynthesis, serine => cysteine (M00021)
- Shikimate pathway, phosphoenolpyruvate + erythrose-4P => chorismate (M00022)
- Tryptophan biosynthesis, chorismate => tryptophan (M00023)
- Phenylalanine biosynthesis, chorismate => phenylpyruvate => phenylalanine (M00024)
- Tyrosine biosynthesis, chorismate => HPP => tyrosine (M00025)
- Histidine biosynthesis, PRPP => histidine (M00026)
- Ornithine biosynthesis, glutamate => ornithine (M00028)
- Citrate cycle, first carbon oxidation, oxaloacetate => 2-oxoglutarate (M00010)
- Glycolysis, core module involving three-carbon compounds (M00002)
- PRPP biosynthesis, ribose-5P => PRPP (M00005)
- Pentose phosphate pathway, non-oxidative phase, fructose-6P => ribose-5P (M00007)
- Proline biosynthesis, glutamate => proline (M00015)
- Lysine biosynthesis, succinyl-DAP pathway, aspartate => lysine (M00016)
- Methionine biosynthesis, aspartate => homoserine => methionine (M00017)
- Threonine biosynthesis, aspartate => homoserine => threonine (M00018)
- Isoleucine biosynthesis, threonine => 2-oxobutanoate => isoleucine (M00570)
- Leucine biosynthesis, 2-oxoisovalerate => 2-oxoisocaproate (M00432)
- Arginine biosynthesis, ornithine => arginine (M00844)
